One subsystem of Path2Models BMID000000140445, a genome-scale metabolic model of Puniceispirillum marinum (strain IMCC1322): 6 reactions and 13 genes.
The model assigns no subsystems; reactions are grouped by the KEGG pathway of their KEGG reaction, so a group may be only a fragment of its pathway. Arrows are two-way because the pipeline did not curate directions.

1. 5,10-Methylenetetrahydrofolate:glycine hydroxymethyltransferase, EC 2.1.2.1
   (6R)-5,10-methylenetetrahydrofolate + H2O + glycine <-> L-serine + (6S)-5,6,7,8-tetrahydrofolate  (intracellular)
   Genes: SAR116_0161 or SAR116_0074 or SAR116_0235 or SAR116_0916 or SAR116_1344 or SAR116_2172 or MetaCyc_GI1I_166_MONOMER
   KEGG R00945

2. (5-Glutamyl)-peptide:amino-acid 5-glutamyltransferase, EC 2.3.2.2
   H2O + gamma-Glutamyl-beta-cyanoalanine <-> H(+) + 3-cyano-L-alaninate + L-glutamate  (intracellular)
   Genes: SAR116_1348
   KEGG R03970

3. gamma-Glutamyl-beta-aminopropiononitrile amidohydrolase, EC 2.3.2.2
   H2O + gamma-glutamyl-beta-aminopropiononitrile <-> β-aminopropionitrile + L-glutamate  (intracellular)
   Genes: SAR116_1348
   KEGG R03971

4. Formamide amidohydrolase, EC 3.5.1.49
   formamide + H2O <-> NH4(+) + formate  (intracellular)
   Genes: MetaCyc_GI1I_1751_MONOMER or MetaCyc_GI1I_1734_MONOMER
   KEGG R00524

5. L-aspartate:ammonia ligase (AMP-forming), EC 6.3.1.1, 6.3.5.4
   H(+) + diphosphate(3-) + AMP + L-asparagine zwitterion <-> NH4(+) + ATP + L-aspartate(1-)  (intracellular)
   Genes: SAR116_1962 or MetaCyc_GI1I_491_MONOMER or MetaCyc_GI1I_1991_MONOMER
   KEGG R00483

6. L-Asparagine amidohydrolase, EC 3.5.1.1, 3.5.1.38, 3.5.5.4
   NH4(+) + L-aspartate(1-) <-> L-asparagine zwitterion + H2O  (intracellular)
   Genes: SAR116_1962
   KEGG R00485

Subsystem: Cyanoamino acid metabolism